blankName (saracardoso/Metabolic_Models): Beta oxidation of even-chain fatty acids (mitochondrial)
Organism: Homo sapiens
59 reactions and 13 genes.

reaction | equation | compartment | EC | gene rule | PMID
MAR03107 | docosanoyl-CoA + FAD -> (2E)-docosenoyl-CoA + FADH2 | mitochondria | 1.3.8.7, 1.3.8.8, 1.3.8.9, 1.3.99.- | ACADVL or ACADL or ACADM or ACAD9 | -
MAR03108 | (2E)-docosenoyl-CoA + H2O -> 3-hydroxydocosanoyl-CoA | mitochondria | 4.2.1.17 | HADHA and EHHADH and ECHS1 | -
MAR03109 | 3-hydroxydocosanoyl-CoA + NAD+ -> 3-oxodocosanoyl-CoA + H+ + NADH | mitochondria | 1.1.1.35, 1.1.1.211 | HSD17B10 and HADHA and HADH | -
MAR03110 | 3-oxodocosanoyl-CoA + CoA -> acetyl-CoA + eicosanoyl-CoA | mitochondria | 2.3.1.16, 1.1.1.211 | HADHA and HADHB and ACAA2 | -
MAR03111 | eicosanoyl-CoA + FAD -> (2E)-eicosenoyl-CoA + FADH2 | mitochondria | 1.3.8.7, 1.3.8.8, 1.3.8.9, 1.3.99.- | ACADVL or ACADL or ACADM or ACAD9 | -
MAR03112 | (2E)-eicosenoyl-CoA + H2O -> 3-hydroxyeicosanoyl-CoA | mitochondria | 4.2.1.17 | HADHA and EHHADH and ECHS1 | -
MAR03113 | 3-hydroxyeicosanoyl-CoA + NAD+ -> 3-oxoeicosanoyl-CoA + H+ + NADH | mitochondria | 1.1.1.35, 1.1.1.211 | HSD17B10 and HADHA and HADH | -
MAR03114 | 3-oxoeicosanoyl-CoA + CoA -> acetyl-CoA + stearoyl-CoA | mitochondria | 2.3.1.16, 1.1.1.211 | HADHA and HADHB and ACAA2 | -
MAR03115 | FAD + stearoyl-CoA -> (2E)-octadecenoyl-CoA + FADH2 | mitochondria | 1.3.8.7, 1.3.8.8, 1.3.8.9, 1.3.99.- | ACADVL or ACADL or ACADM or ACAD9 | - Closed in the default model.
MAR03116 | (2E)-octadecenoyl-CoA + H2O -> 3-hydroxyoctadecanoyl-CoA | mitochondria | 4.2.1.17 | HADHA and EHHADH and ECHS1 | -
MAR03117 | 3-hydroxyoctadecanoyl-CoA + NAD+ -> 3-oxooctadecanoyl-CoA + H+ + NADH | mitochondria | 1.1.1.35, 1.1.1.211 | HSD17B10 and HADHA and HADH | -
MAR03118 | 3-oxooctadecanoyl-CoA + CoA -> acetyl-CoA + palmitoyl-CoA | mitochondria | 2.3.1.16, 1.1.1.211 | HADHA and HADHB and ACAA2 | -
MAR03121 | FAD + palmitoyl-CoA -> (2E)-hexadecenoyl-CoA + FADH2 | mitochondria | 1.3.8.7, 1.3.8.8, 1.3.8.9, 1.3.99.- | ACADVL or ACADL or ACADM or ACAD9 | 13295225, 1540149 Closed in the default model.
MAR03122 | (2E)-hexadecenoyl-CoA + H2O -> (S)-3-hydroxyhexadecanoyl-CoA | mitochondria | 4.2.1.17 | HADHA and EHHADH and ECHS1 | 8012501, 8188243, 1550553
MAR03123 | (S)-3-hydroxyhexadecanoyl-CoA + NAD+ -> 3-oxopalmitoyl-CoA + H+ + NADH | mitochondria | 1.1.1.35, 1.1.1.211 | HSD17B10 and HADHA and HADH | 10231530, 10329704, 1550553, 1651711, 7150615, 8188243, 8687463, 9553139
MAR03125 | 3-oxopalmitoyl-CoA + CoA -> acetyl-CoA + myristoyl-CoA | mitochondria | 2.3.1.16, 1.1.1.211 | HADHA and HADHB and ACAA2 | 10706581, 1121274, 1679347, 3194209, 6378901, 8241273
MAR03128 | FAD + myristoyl-CoA -> (2E)-tetradecenoyl-CoA + FADH2 | mitochondria | 1.3.8.7, 1.3.8.8, 1.3.8.9, 1.3.99.- | ACADVL or ACADL or ACADM or ACAD9 | 13295225, 1540149 Closed in the default model.
MAR03129 | (2E)-tetradecenoyl-CoA + H2O -> (S)-3-hydroxytetradecanoyl-CoA | mitochondria | 4.2.1.17 | HADHA and EHHADH and ECHS1 | 8012501, 8188243, 1550553
MAR03130 | (S)-3-hydroxytetradecanoyl-CoA + NAD+ -> 3-oxotetradecanoyl-CoA + H+ + NADH | mitochondria | 1.1.1.35, 1.1.1.211 | HSD17B10 and HADHA and HADH | 10231530, 10329704, 1550553, 1651711, 7150615, 8188243, 8687463, 9553139, 1550553
MAR03132 | 3-oxotetradecanoyl-CoA + CoA -> acetyl-CoA + lauroyl-CoA | mitochondria | 2.3.1.16, 1.1.1.211 | HADHA and HADHB and ACAA2 | 1121274, 1679347, 3194209, 6378901, 8241273, 1550553
MAR03135 | FAD + lauroyl-CoA -> (2E)-dodecenoyl-CoA + FADH2 | mitochondria | 1.3.8.7, 1.3.8.8, 1.3.8.9, 1.3.99.- | ACADVL or ACADL or ACADM or ACAD9 | 13295225, 1540149 Closed in the default model.
MAR03136 | (2E)-dodecenoyl-CoA + H2O -> (S)-3-hydroxydodecanoyl-CoA | mitochondria | 4.2.1.17 | HADHA and EHHADH and ECHS1 | 8012501, 8188243, 13295248
MAR03137 | (S)-3-hydroxydodecanoyl-CoA + NAD+ -> 3-oxododecanoyl-CoA + H+ + NADH | mitochondria | 1.1.1.35, 1.1.1.211 | HSD17B10 and HADHA and HADH | 10231530, 10329704, 1550553, 1651711, 7150615, 8188243, 8687463, 9553139, 8687463
MAR03139 | 3-oxododecanoyl-CoA + CoA -> acetyl-CoA + decanoyl-CoA | mitochondria | 2.3.1.16, 1.1.1.211 | HADHA and HADHB and ACAA2 | 1121274, 1679347, 3194209, 6378901, 8241273, 1550553
MAR03142 | decanoyl-CoA + FAD -> (2E)-decenoyl-CoA + FADH2 | mitochondria | 1.3.8.7, 1.3.99.- | ACADM or ACAD9 | 13295225, 3597357
MAR03143 | (2E)-decenoyl-CoA + H2O -> (S)-hydroxydecanoyl-CoA | mitochondria | 4.2.1.17 | HADHA and EHHADH and ECHS1 | 8012501, 8188243, 13295248
MAR03144 | (S)-hydroxydecanoyl-CoA + NAD+ -> 3-oxodecanoyl-CoA + H+ + NADH | mitochondria | 1.1.1.35, 1.1.1.211 | HSD17B10 and HADHA and HADH | 10231530, 10329704, 1550553, 1651711, 7150615, 8188243, 8687463, 9553139, 8687463
MAR03146 | 3-oxodecanoyl-CoA + CoA -> acetyl-CoA + octanoyl-CoA | mitochondria | 2.3.1.16, 1.1.1.211 | HADHA and HADHB and ACAA2 | 1121274, 1679347, 3194209, 6378901, 8241273, 1550553
MAR03149 | FAD + octanoyl-CoA -> (2E)-octenoyl-CoA + FADH2 | mitochondria | 1.3.8.7, 1.3.99.- | ACADM or ACAD9 | 13295225, 3597357
MAR03150 | (2E)-octenoyl-CoA + H2O -> (S)-hydroxyoctanoyl-CoA | mitochondria | 4.2.1.17 | HADHA and EHHADH and ECHS1 | 8012501, 8188243, 13295248
MAR03151 | (S)-hydroxyoctanoyl-CoA + NAD+ -> 3-oxooctanoyl-CoA + H+ + NADH | mitochondria | 1.1.1.35, 1.1.1.211 | HSD17B10 and HADHA and HADH | 10231530, 10329704, 1550553, 1651711, 7150615, 8188243, 8687463, 9553139, 8687463
MAR03153 | 3-oxooctanoyl-CoA + CoA -> acetyl-CoA + hexanoyl-CoA | mitochondria | 2.3.1.16, 1.1.1.211 | HADHA and HADHB and ACAA2 | 1121274, 1679347, 3194209, 6378901, 8241273, 1550553
MAR03156 | FAD + hexanoyl-CoA -> (2E)-hexenoyl-CoA + FADH2 | mitochondria | 1.3.8.5 | ACADSB | 13295225, 3597357
MAR03157 | (2E)-hexenoyl-CoA + H2O -> (S)-hydroxyhexanoyl-CoA | mitochondria | 4.2.1.17 | HADHA and EHHADH and ECHS1 | 8012501, 8188243, 13295248
MAR03158 | (S)-hydroxyhexanoyl-CoA + NAD+ -> 3-oxohexanoyl-CoA + H+ + NADH | mitochondria | 1.1.1.35, 1.1.1.211 | HSD17B10 and HADHA and HADH | 10231530, 10329704, 1550553, 1651711, 7150615, 8188243, 8687463, 9553139, 8687463
MAR03160 | 3-oxohexanoyl-CoA + CoA -> acetyl-CoA + butyryl-CoA | mitochondria | 2.3.1.16, 1.1.1.211 | HADHA and HADHB and ACAA2 | 10806397, 1121274, 1679347, 1735445, 1979337, 2048733, 3194209, 6378901, 8241273, 1550553
MAR03398 | (9E)-tetradecenoyl-CoA + 6 CoA + 5 FAD + 6 H2O + 6 NAD+ -> 7 acetyl-CoA + 5 FADH2 + 6 H+ + 6 NADH | mitochondria | 4.2.1.17, 1.1.1.35, 1.1.1.211, 1.3.8.7, 1.3.8.8, 1.3.8.9, 2.3.1.16 | ACAA1 or HSD17B10 or ACADVL or HADHA or ACADL or ACADM or ECHS1 or HADHB or HADH or ACAA2 or ACAD9 | -
MAR03406 | (13Z)-octadecenoyl-CoA + 8 CoA + 7 FAD + 8 H2O + 8 NAD+ -> 9 acetyl-CoA + 7 FADH2 + 8 H+ + 8 NADH | mitochondria | 4.2.1.17, 1.1.1.35, 1.1.1.211, 1.3.8.7, 1.3.8.8, 1.3.8.9, 2.3.1.16 | ACAA1 or HSD17B10 or ACADVL or HADHA or ACADL or ACADM or ECHS1 or HADHB or HADH or ACAA2 or ACAD9 | -
MAR03407 | (9E)-octadecenoyl-CoA + 8 CoA + 7 FAD + 8 H2O + 8 NAD+ -> 9 acetyl-CoA + 7 FADH2 + 8 H+ + 8 NADH | mitochondria | 4.2.1.17, 1.1.1.35, 1.1.1.211, 1.3.8.7, 1.3.8.8, 1.3.8.9, 2.3.1.16 | ACAA1 or HSD17B10 or ACADVL or HADHA or ACADL or ACADM or ECHS1 or HADHB or HADH or ACAA2 or ACAD9 | -
MAR03408 | (7Z)-octadecenoyl-CoA + 8 CoA + 7 FAD + 8 H2O + 8 NAD+ -> 9 acetyl-CoA + 7 FADH2 + 8 H+ + 8 NADH | mitochondria | 4.2.1.17, 1.1.1.35, 1.1.1.211, 1.3.8.7, 1.3.8.8, 1.3.8.9, 2.3.1.16 | ACAA1 or HSD17B10 or ACADVL or HADHA or ACADL or ACADM or ECHS1 or HADHB or HADH or ACAA2 or ACAD9 | -
MAR03409 | (6Z,9Z)-octadecadienoyl-CoA + 8 CoA + 6 FAD + 8 H2O + 8 NAD+ -> 9 acetyl-CoA + 6 FADH2 + 8 H+ + 8 NADH | mitochondria | 4.2.1.17, 1.1.1.35, 1.1.1.211, 1.3.8.7, 1.3.8.8, 1.3.8.9, 2.3.1.16 | ACAA1 or HSD17B10 or ACADVL or HADHA or ACADL or ACADM or ECHS1 or HADHB or HADH or ACAA2 or ACAD9 | - Closed in the default model.
MAR03411 | 9-eicosenoyl-CoA + 9 CoA + 8 FAD + 9 H2O + 9 NAD+ -> 10 acetyl-CoA + 8 FADH2 + 9 H+ + 9 NADH | mitochondria | 4.2.1.17, 1.1.1.35, 1.1.1.211, 1.3.8.7, 1.3.8.8, 1.3.8.9, 2.3.1.16 | ACAA1 or HSD17B10 or ACADVL or HADHA or ACADL or ACADM or ECHS1 or HADHB or HADH or ACAA2 or ACAD9 | -
MAR03413 | (8Z,11Z)-eicosadienoyl-CoA + 9 CoA + 7 FAD + 9 H2O + 9 NAD+ -> 10 acetyl-CoA + 7 FADH2 + 9 H+ + 9 NADH | mitochondria | 4.2.1.17, 1.1.1.35, 1.1.1.211, 1.3.8.7, 1.3.8.8, 1.3.8.9, 2.3.1.16 | ACAA1 or HSD17B10 or ACADVL or HADHA or ACADL or ACADM or ECHS1 or HADHB or HADH or ACAA2 or ACAD9 | -
MAR03414 | (5Z,8Z,11Z)-eicosatrienoyl-CoA + 9 CoA + 6 FAD + 9 H2O + 9 NAD+ -> 10 acetyl-CoA + 6 FADH2 + 9 H+ + 9 NADH | mitochondria | 4.2.1.17, 1.1.1.35, 1.1.1.211, 1.3.8.7, 1.3.8.8, 1.3.8.9, 2.3.1.16 | ACAA1 or HSD17B10 or ACADVL or HADHA or ACADL or ACADM or ECHS1 or HADHB or HADH or ACAA2 or ACAD9 | -
MAR03416 | (11Z)-docosenoyl-CoA + 10 CoA + 9 FAD + 10 H2O + 10 NAD+ -> 11 acetyl-CoA + 9 FADH2 + 10 H+ + 10 NADH | mitochondria | 4.2.1.17, 1.1.1.35, 1.1.1.211, 1.3.8.7, 1.3.8.8, 1.3.8.9, 2.3.1.16 | ACAA1 or HSD17B10 or ACADVL or HADHA or ACADL or ACADM or ECHS1 or HADHB or HADH or ACAA2 or ACAD9 | -
MAR03421 | (7Z,10Z,13Z,16Z)-docosatetraenoyl-CoA + 10 CoA + 6 FAD + 10 H2O + 10 NAD+ -> 11 acetyl-CoA + 6 FADH2 + 10 H+ + 10 NADH | mitochondria | 4.2.1.17, 1.1.1.35, 1.1.1.211, 1.3.8.7, 1.3.8.8, 1.3.8.9, 2.3.1.16 | ACAA1 or HSD17B10 or ACADVL or HADHA or ACADL or ACADM or ECHS1 or HADHB or HADH or ACAA2 or ACAD9 | - Closed in the default model.
MAR03422 | (4Z,7Z,10Z,13Z,16Z)-docosapentaenoyl-CoA + 10 CoA + 5 FAD + 10 H2O + 10 NAD+ -> 11 acetyl-CoA + 5 FADH2 + 10 H+ + 10 NADH | mitochondria | 4.2.1.17, 1.1.1.35, 1.1.1.211, 1.3.8.7, 1.3.8.8, 1.3.8.9, 2.3.1.16 | ACAA1 or HSD17B10 or ACADVL or HADHA or ACADL or ACADM or ECHS1 or HADHB or HADH or ACAA2 or ACAD9 | - Closed in the default model.
MAR03423 | (11Z,14Z)-eicosadienoyl-CoA + 9 CoA + 7 FAD + 9 H2O + 9 NAD+ -> 10 acetyl-CoA + 7 FADH2 + 9 H+ + 9 NADH | mitochondria | 4.2.1.17, 1.1.1.35, 1.1.1.211, 1.3.8.7, 1.3.8.8, 1.3.8.9, 2.3.1.16 | ACAA1 or HSD17B10 or ACADVL or HADHA or ACADL or ACADM or ECHS1 or HADHB or HADH or ACAA2 or ACAD9 | -
MAR03424 | (13Z,16Z)-docosadienoyl-CoA + 10 CoA + 8 FAD + 10 H2O + 10 NAD+ -> 11 acetyl-CoA + 8 FADH2 + 10 H+ + 10 NADH | mitochondria | 4.2.1.17, 1.1.1.35, 1.1.1.211, 1.3.8.7, 1.3.8.8, 1.3.8.9, 2.3.1.16 | ACAA1 or HSD17B10 or ACADVL or HADHA or ACADL or ACADM or ECHS1 or HADHB or HADH or ACAA2 or ACAD9 | -
MAR03425 | 10,13,16-docosatrienoyl-CoA + 10 CoA + 7 FAD + 10 H2O + 10 NAD+ -> 11 acetyl-CoA + 7 FADH2 + 10 H+ + 10 NADH | mitochondria | 4.2.1.17, 1.1.1.35, 1.1.1.211, 1.3.8.7, 1.3.8.8, 1.3.8.9, 2.3.1.16 | ACAA1 or HSD17B10 or ACADVL or HADHA or ACADL or ACADM or ECHS1 or HADHB or HADH or ACAA2 or ACAD9 | -
MAR03426 | 8 CoA + 5 FAD + 8 H2O + linolenoyl-CoA + 8 NAD+ -> 9 acetyl-CoA + 5 FADH2 + 8 H+ + 8 NADH | mitochondria | 4.2.1.17, 1.1.1.35, 1.1.1.211, 1.3.8.7, 1.3.8.8, 1.3.8.9, 2.3.1.16 | ACAA1 or HSD17B10 or ACADVL or HADHA or ACADL or ACADM or ECHS1 or HADHB or HADH or ACAA2 or ACAD9 | - Closed in the default model.
MAR09719 | (6Z,9Z,12Z,15Z)-octadecatetraenoyl-CoA + 8 CoA + 4 FAD + 8 H2O + 8 NAD+ -> 9 acetyl-CoA + 4 FADH2 + 8 H+ + 8 NADH | mitochondria | 4.2.1.17, 1.1.1.35, 1.1.1.211, 1.3.8.7, 1.3.8.8, 1.3.8.9, 2.3.1.16 | ACAA1 or HSD17B10 or ACADVL or HADHA or ACADL or ACADM or ECHS1 or HADHB or HADH or ACAA2 or ACAD9 | - Closed in the default model.
MAR03427 | (8Z,11Z,14Z,17Z)-eicosatetraenoyl-CoA + 9 CoA + 5 FAD + 9 H2O + 9 NAD+ -> 10 acetyl-CoA + 5 FADH2 + 9 H+ + 9 NADH | mitochondria | 4.2.1.17, 1.1.1.35, 1.1.1.211, 1.3.8.7, 1.3.8.8, 1.3.8.9, 2.3.1.16 | ACAA1 or HSD17B10 or ACADVL or HADHA or ACADL or ACADM or ECHS1 or HADHB or HADH or ACAA2 or ACAD9 | - Closed in the default model.
MAR03428 | (5Z,8Z,11Z,14Z,17Z)-eicosapentaenoyl-CoA + 9 CoA + 4 FAD + 9 H2O + 9 NAD+ -> 10 acetyl-CoA + 4 FADH2 + 9 H+ + 9 NADH | mitochondria | 4.2.1.17, 1.1.1.35, 1.1.1.211, 1.3.8.7, 1.3.8.8, 1.3.8.9, 2.3.1.16 | ACAA1 or HSD17B10 or ACADVL or HADHA or ACADL or ACADM or ECHS1 or HADHB or HADH or ACAA2 or ACAD9 | - Closed in the default model.
MAR03429 | (7Z,10Z,13Z,16Z,19Z)-docosapentaenoyl-CoA + 10 CoA + 5 FAD + 10 H2O + 10 NAD+ -> 11 acetyl-CoA + 5 FADH2 + 10 H+ + 10 NADH | mitochondria | 4.2.1.17, 1.1.1.35, 1.1.1.211, 1.3.8.7, 1.3.8.8, 1.3.8.9, 2.3.1.16 | ACAA1 or HSD17B10 or ACADVL or HADHA or ACADL or ACADM or ECHS1 or HADHB or HADH or ACAA2 or ACAD9 | -
MAR03430 | (4Z,7Z,10Z,13Z,16Z,19Z)-docosahexaenoyl-CoA + 10 CoA + 4 FAD + 10 H2O + 10 NAD+ -> 11 acetyl-CoA + 4 FADH2 + 10 H+ + 10 NADH | mitochondria | 4.2.1.17, 1.1.1.35, 1.1.1.211, 1.3.8.7, 1.3.8.8, 1.3.8.9, 2.3.1.16 | ACAA1 or HSD17B10 or ACADVL or HADHA or ACADL or ACADM or ECHS1 or HADHB or HADH or ACAA2 or ACAD9 | - Closed in the default model.
MAR03431 | (11Z,14Z,17Z)-eicosatrienoyl-CoA + 9 CoA + 6 FAD + 9 H2O + 9 NAD+ -> 10 acetyl-CoA + 6 FADH2 + 9 H+ + 9 NADH | mitochondria | 4.2.1.17, 1.1.1.35, 1.1.1.211, 1.3.8.7, 1.3.8.8, 1.3.8.9, 2.3.1.16 | ACAA1 or HSD17B10 or ACADVL or HADHA or ACADL or ACADM or ECHS1 or HADHB or HADH or ACAA2 or ACAD9 | -
MAR03432 | 13,16,19-docosatrienoyl-CoA + 10 CoA + 7 FAD + 10 H2O + 10 NAD+ -> 11 acetyl-CoA + 7 FADH2 + 10 H+ + 10 NADH | mitochondria | 4.2.1.17, 1.1.1.35, 1.1.1.211, 1.3.8.7, 1.3.8.8, 1.3.8.9, 2.3.1.16 | ACAA1 or HSD17B10 or ACADVL or HADHA or ACADL or ACADM or ECHS1 or HADHB or HADH or ACAA2 or ACAD9 | -
MAR03433 | 10,13,16,19-docosatetraenoyl-CoA + 10 CoA + 6 FAD + 10 H2O + 10 NAD+ -> 11 acetyl-CoA + 6 FADH2 + 10 H+ + 10 NADH | mitochondria | 4.2.1.17, 1.1.1.35, 1.1.1.211, 1.3.8.7, 1.3.8.8, 1.3.8.9, 2.3.1.16 | ACAA1 or HSD17B10 or ACADVL or HADHA or ACADL or ACADM or ECHS1 or HADHB or HADH or ACAA2 or ACAD9 | -

Genes: ACADVL, ACADL, ACADM, ACAD9, HADHA, EHHADH, ECHS1, HSD17B10, HADH, HADHB, ACAA2, ACADSB, ACAA1